Lactobacillus helveticus M3 (Tjmoutinho/Lactobacillus): Chloroalkane and chloroalkene degradation
Organism: Lactobacillus helveticus
3 reactions and 2 genes.
The model file names no subsystems; reactions are grouped by the subsystem or pathway that their identifiers have in BiGG, VMH, KEGG or MetaCyc, so a group may be only a fragment of its pathway.

1. trans-3-Chloro-2-propene-1-ol:NAD+ oxidoreductase, EC 1.1.1.1
   NAD + trans-3-Chloro-2-propene-1-ol ⇌ NADH + H+ + 3-Chloroallyl aldehyde  (cytosol)
   Genes: 1587_._21_._peg_._468

2. cis-3-Chloro-2-propene-1-ol:NAD+ oxidoreductase, EC 1.1.1.1
   NAD + cis-3-Chloro-2-propene-1-ol ⇌ NADH + H+ + cis-3-Chloroallyl aldehyde  (cytosol)
   Genes: 1587_._21_._peg_._468

3. dichloromethane chloride-lyase (adding H2O; chloride-hydrolysing; formaldehyde-forming), EC 4.5.1.3
   H2O + Dichloromethane ⇌ Formaldehyde + 2 H+ + 2 Cl-  (cytosol)
   Genes: 1587_._21_._peg_._646